One subsystem of Path2Models BMID000000142079, a genome-scale metabolic model of Alistipes shahii WAL 8301: 6 reactions and 10 genes.
The model assigns no subsystems; reactions are grouped by the KEGG pathway of their KEGG reaction, so a group may be only a fragment of its pathway. Arrows are two-way because the pipeline did not curate directions.

reaction | equation | compartment | EC | gene rule | PMID
L-glutamate 1-carboxy-lyase (4-aminobutanoate-forming) | H(+) + L-glutamate ⇌ CO(2) + 4-aminobutanoate | intracellular | 4.1.1.15, 4.1.1.19 | AL1_03190 | -
pyruvate:pyruvate acetaldehydetransferase (decarboxylating) | H(+) + 2 pyruvate ⇌ CO(2) + 2-acetyllactate | intracellular | 2.2.1.6, 4.1.3.18 | AL1_08300 or AL1_08310 | -
pyruvate:ferredoxin 2-oxidoreductase (CoA-acetylating) | H(+) + CO(2) + reduced ferredoxin + acetyl-CoA(4-) ⇌ CoA + oxidized ferredoxin + pyruvate | intracellular | 1.2.7.-, 1.2.7.1 | AL1_07060 or AL1_10420 or AL1_13430 | -
Acetyl-CoA:formate C-acetyltransferase | CoA + pyruvate ⇌ acetyl-CoA(4-) + formate | intracellular | 1.97.1.4, 2.3.1.54 | AL1_10420 or AL1_07060 | -
ATP:butanoate 1-phosphotransferase | ATP + butyrate ⇌ butanoyl phosphate(2-) + ADP | intracellular | 2.7.2.7 | AL1_14080 | -
Succinate:ubiquinone oxidoreductase | succinate(2-) + Ubiquinone ⇌ Ubiquinol + fumarate(2-) | intracellular | 1.3.5.1 | AL1_31810 or AL1_31820 or AL1_31830 | -

Subsystem: Butanoate metabolism